wMC1 (hongzhonglu/digital_cell_course): Pentose phosphate pathway
Organism: Saccharomyces cerevisiae S288C
31 reactions and 25 genes.
The model file names no subsystems; reactions are grouped by the subsystem or pathway that their identifiers have in BiGG, VMH, KEGG or MetaCyc, so a group may be only a fragment of its pathway.

- 2-deoxy-D-ribose + ATP + 2.72331e-05 prot_P25332 -> 2-deoxy-D-ribose 5-phosphate + ADP + H+ in the cytoplasm. deoxyribokinase (No1), encoded by RBK1.
- ATP + sedoheptulose 7-phosphate -> pmet_r_0887 in the cytoplasm. phosphofructokinase (s7p) (arm), encoded by PFK2 or (PFK1 and PFK2).
- 6-phospho-D-gluconate + NADP(+) -> pmet_r_0889 in the cytoplasm. phosphogluconate dehydrogenase (arm), encoded by GND2 or GND1.
- alpha-D-ribose 1-phosphate(2-) -> pmet_r_0907 in the cytoplasm. phosphopentomutase (arm), encoded by PGM1 or PGM2 or PRM15.
- ATP + D-ribose + 2.57202e-05 prot_P25332 -> ADP + H+ + ribose-5-phosphate in the cytoplasm. ribokinase (No1), encoded by RBK1.
- ATP + ribose-5-phosphate -> pmet_r_0916 in the cytoplasm. phosphoribosylpyrophosphate synthetase (arm), encoded by (PRS1 and PRS2) or (PRS1 and PRS3) or (PRS1 and PRS4) or (PRS2 and PRS5) or (PRS4 and PRS5).
- D-xylulose 5-phosphate + ribose-5-phosphate -> pmet_r_1049 in the cytoplasm. transketolase 1 (arm), encoded by TKL2 or TKL1.
- ribose-5-phosphate -> pmet_r_0907_REV in the cytoplasm. phosphopentomutase (reversible) (arm), encoded by PGM1 or PGM2 or PRM15.
- ribose-5-phosphate + 2.42819e-07 prot_Q12189 -> D-ribulose 5-phosphate in the cytoplasm. ribose-5-phosphate isomerase (reversible) (No1), encoded by RKI1.
- D-ribulose 5-phosphate + 2.42819e-07 prot_Q12189 -> ribose-5-phosphate in the cytoplasm. ribose-5-phosphate isomerase (No1), encoded by RKI1.
- D-ribulose 5-phosphate + 2.44738e-06 prot_P46969 -> D-xylulose 5-phosphate in the cytoplasm. ribulose 5-phosphate 3-epimerase (No1), encoded by RPE1.
- D-erythrose 4-phosphate + D-xylulose 5-phosphate -> pmet_r_1050 in the cytoplasm. transketolase 2 (arm), encoded by TKL2 or TKL1.
- D-xylulose 5-phosphate + 2.44738e-06 prot_P46969 -> D-ribulose 5-phosphate in the cytoplasm. ribulose 5-phosphate 3-epimerase (reversible) (No1), encoded by RPE1.
- D-glucose 1-phosphate -> pmet_r_0888_REV in the cytoplasm. phosphoglucomutase (reversible) (arm), encoded by PGM2 or PGM1.
- 6-O-phosphono-D-glucono-1,5-lactone + H2O -> pmet_r_0091 in the cytoplasm. 6-phosphogluconolactonase (arm), encoded by SOL4 or SOL3.
- D-fructose 1-phosphate -> D-glyceraldehyde + dihydroxyacetone phosphate in the cytoplasm. D-fructose 1-phosphate D-glyceraldehyde-3-phosphate-lyase (No1), encoded by FBA1.
- D-glyceraldehyde + dihydroxyacetone phosphate -> D-fructose 1-phosphate in the cytoplasm. D-fructose 1-phosphate D-glyceraldehyde-3-phosphate-lyase (reversible) (No1), encoded by FBA1.
- dihydroxyacetone phosphate + glyceraldehyde 3-phosphate + 8.54701e-06 prot_P14540 -> D-fructose 1,6-bisphosphate in the cytoplasm. fructose-bisphosphate aldolase (reversible) (No1), encoded by FBA1.
- D-fructose 1,6-bisphosphate + H2O + 3.98533e-06 prot_P09201 -> D-fructose 6-phosphate + phosphate in the cytoplasm. fructose-bisphosphatase (No1), encoded by FBP1.
- ATP + D-fructose 6-phosphate -> pmet_r_0886 in the cytoplasm. phosphofructokinase (arm), encoded by PFK2 or (PFK1 and PFK2).
- D-fructose 6-phosphate + 4.05515e-07 prot_P12709 -> D-glucose 6-phosphate in the cytoplasm. glucose-6-phosphate isomerase (reversible) (No1), encoded by PGI1.
- D-glucose 6-phosphate + NADP(+) + 4.38966e-07 prot_P11412 -> 6-O-phosphono-D-glucono-1,5-lactone + H+ + NADPH in the cytoplasm. glucose 6-phosphate dehydrogenase (No1), encoded by ZWF1.
- D-glucose 6-phosphate + 4.05515e-07 prot_P12709 -> D-fructose 6-phosphate in the cytoplasm. glucose-6-phosphate isomerase (No1), encoded by PGI1.
- D-erythrose 4-phosphate + D-fructose 6-phosphate -> pmet_r_1048_REV in the cytoplasm. transaldolase (reversible) (arm), encoded by NQM1 or TAL1.
- D-fructose 6-phosphate + glyceraldehyde 3-phosphate -> pmet_r_1050_REV in the cytoplasm. transketolase 2 (reversible) (arm), encoded by TKL2 or TKL1.
- D-glucose 6-phosphate -> pmet_r_0888 in the cytoplasm. phosphoglucomutase (arm), encoded by PGM2 or PGM1.
- D-fructose 1,6-bisphosphate + 8.54701e-06 prot_P14540 -> dihydroxyacetone phosphate + glyceraldehyde 3-phosphate in the cytoplasm. fructose-bisphosphate aldolase (No1), encoded by FBA1.
- D-erythrose 4-phosphate + dihydroxyacetone phosphate -> sedoheptulose 1,7-bisphosphate in the cytoplasm. sedoheptulose 1,7-bisphosphate D-glyceraldehyde-3-phosphate-lyase (reversible) (No1), encoded by FBA1.
- sedoheptulose 1,7-bisphosphate -> D-erythrose 4-phosphate + dihydroxyacetone phosphate in the cytoplasm. sedoheptulose 1,7-bisphosphate D-glyceraldehyde-3-phosphate-lyase (No1), encoded by FBA1.
- glyceraldehyde 3-phosphate + sedoheptulose 7-phosphate -> pmet_r_1048 in the cytoplasm. transaldolase (arm), encoded by NQM1 or TAL1.
- glyceraldehyde 3-phosphate + sedoheptulose 7-phosphate -> pmet_r_1049_REV in the cytoplasm. transketolase 1 (reversible) (arm), encoded by TKL2 or TKL1.